Peptide metabolism in Enterococcus faecium E1613
Subsystem of AGORA2 Enterococcus faecium E1613, a genome-scale metabolic model of Enterococcus faecium E1613, version 2.01. It holds 18 reactions and 3 genes.

1. Hydrolysis of L-alanyl-L-aspartate, EC 3.4.11.23
   L-alanyl-L-aspartate + H2O <-> L-alanine + L-aspartate  (cytosol)
   Genes: OII_RS08255 or OII_RS07735 or OII_RS17630

2. Hydrolysis of L-alanyl-L-glutamine, EC 3.4.11.23
   L-alanyl-L-glutamine + H2O <-> L-alanine + L-glutamine  (cytosol)
   Genes: OII_RS08255 or OII_RS07735 or OII_RS17630

3. Hydrolysis of L-alanyl-L-glutamate, EC 3.4.11.23
   L-alanyl-L-glutamate + H2O <-> L-alanine + L-glutamate  (cytosol)
   Genes: OII_RS08255 or OII_RS07735 or OII_RS17630

4. Hydrolysis of L-alanylglycine, EC 3.4.11.23
   L-alanylglycine + H2O <-> L-alanine + Glycine  (cytosol)
   Genes: OII_RS08255 or OII_RS07735 or OII_RS17630

5. Hydrolysis of L-alanyl-L-histidine, EC 3.4.11.23
   L-alanyl-L-histidine + H2O <-> L-alanine + L-histidine  (cytosol)
   Genes: OII_RS08255 or OII_RS07735 or OII_RS17630

6. Hydrolysis of L-alanyl-L-leucine, EC 3.4.11.23
   L-alanyl-L-leucine + H2O <-> L-alanine + L-leucine  (cytosol)
   Genes: OII_RS08255 or OII_RS07735 or OII_RS17630

7. Hydrolysis of L-alanyl-L-threonine, EC 3.4.11.23
   L-alanyl-L-threonine + H2O <-> L-alanine + L-threonine  (cytosol)
   Genes: OII_RS08255 or OII_RS07735 or OII_RS17630

8. Hydrolysis of L-methionyl-L-alanine, EC 3.4.11.23
   H2O + L-methionyl-L-alanine <-> L-alanine + L-methionine  (cytosol)
   Genes: OII_RS08255 or OII_RS07735 or OII_RS17630

9. Hydrolysis of Glycyl-L-methionine, EC 3.4.11.23
   Glycyl-L-methionine + H2O <-> Glycine + L-methionine  (cytosol)
   Genes: OII_RS08255 or OII_RS07735 or OII_RS17630

10. Hydrolysis of Glycyl-L-asparagine, EC 3.4.11.23
   Glycyl-L-asparagine + H2O <-> L-asparagine + Glycine  (cytosol)
   Genes: OII_RS08255 or OII_RS07735 or OII_RS17630

11. Hydrolysis of Glycyl-L-aspartate, EC 3.4.11.23
   Glycyl-L-aspartate + H2O <-> L-aspartate + Glycine  (cytosol)
   Genes: OII_RS08255 or OII_RS07735 or OII_RS17630

12. Hydrolysis of Glycyl-L-glutamine, EC 3.4.11.23
   Glycyl-L-glutamine + H2O <-> L-glutamine + Glycine  (cytosol)
   Genes: OII_RS08255 or OII_RS07735 or OII_RS17630

13. Hydrolysis of Glycyl-L-glutamate, EC 3.4.11.23
   Glycyl-L-glutamate + H2O <-> L-glutamate + Glycine  (cytosol)
   Genes: OII_RS08255 or OII_RS07735 or OII_RS17630

14. Hydrolysis of Glycylleucine, EC 3.4.11.2
   Glycylleucine + H2O <-> Glycine + L-leucine  (cytosol)
   Genes: OII_RS08255 or OII_RS07735 or OII_RS17630

15. Hydrolysis of Glycylphenylalanine, EC 3.4.11.2
   Glycylphenylalanine + H2O <-> Glycine + L-phenylalanine  (cytosol)
   Genes: OII_RS08255 or OII_RS07735 or OII_RS17630

16. Hydrolysis of Prolylglycine, EC 3.4.13.18
   Glycylproline + H2O <-> Glycine + L-proline  (cytosol)
   Genes: OII_RS08255 or OII_RS07735 or OII_RS17630

17. Hydrolysis of Glycyl-L-tyrosine, EC 3.4.11.23
   Glycyl-L-tyrosine + H2O <-> Glycine + L-tyrosine  (cytosol)
   Genes: OII_RS08255 or OII_RS07735 or OII_RS17630

18. Gly-Cys aminopeptidase
   Gly-Cys + H2O -> L-cysteine + Glycine  (cytosol)
   Genes: OII_RS08255 or OII_RS07735 or OII_RS17630

Genes: OII_RS08255, OII_RS07735, OII_RS17630